A KEGG organism pathway
Organism: Pteropus vampyrus (Indian flying fox) (Eukaryotes > Animals > Mammals > Chiroptera)
Genes are placed on KEGG's reference pathway by orthology. The organism may not use every step.

Interactions and regulation (reference wiring, genes placed by orthology)
  120582423 [TLR9] activates MYD88.
  TLR2/TLR4 activates MYD88.
  HGF activates MET.
  ITGAL/ITGB2 binds ICAM1.
  CD40LG binds CD40.

Genes
  TNF (120618944): tumor necrosis factor [K03156]
  CD40 (120603392): tumor necrosis factor receptor superfamily member 5 [K03160]
  CD40LG (120612438): CD40 ligand [K03161]
  IL1B (120593744): interleukin-1 beta [K04519]
  LRP1 (120604943): prolow-density lipoprotein receptor-related protein 1 isoform X1 [K04550]
  THBS3 (120592221): thrombospondin-3 [K04659]
  120606573: cartilage oligomeric matrix protein [K04659]
  THBS4 (120612479): thrombospondin-4 [K04659]
  THBS2 (120617968): thrombospondin-2 [K04659]
  IFNG (120604831): interferon gamma [K04687]
  MYD88 (120586750): myeloid differentiation primary response protein MyD88 isoform X1 [K04729]
  MET (120601224): hepatocyte growth factor receptor isoform X1 [K05099; EC 2.7.10.1]
  IL6 (120602335): interleukin-6 isoform X1 [K05405]
  IL12A (120598918): interleukin-12 subunit alpha [K05406]
  CSF3 (120611309): granulocyte colony-stimulating factor [K05423]
  IL10 (120618001): interleukin-10 isoform X1 [K05443]
  HGF (120591565): hepatocyte growth factor isoform X1 [K05460]
  IL18 (120621996): interleukin-18 [K05482]
  ITGAL (120620083): integrin alpha-L isoform X1 [K05718]
  SDC1 (120621920): syndecan 1 [K06257]
  CD36 (120591746): platelet glycoprotein 4 [K06259]
  ITGB2 (120584403): integrin beta-2 [K06464]
  PECAM1 (120599972): platelet endothelial cell adhesion molecule isoform X1 [K06471]
  ICAM1 (120610878): intercellular adhesion molecule 1 [K06490]
  SELE (120617755): E-selectin [K06494]
  120617677: P-selectin [K06496]
  CD81 (120584604): CD81 antigen [K06508]
  VCAM1 (120607843): vascular cell adhesion protein 1 isoform X1 [K06527]
  KLRB1 (120611705): killer cell lectin-like receptor subfamily B member 1 [K06543]
  ACKR1 (120584307): atypical chemokine receptor 1 [K06574]
  GYPA (120613336): glycophorin A [K06575]
  GYPC (120592995): glycophorin C [K06576]
  120618069: NKG2-D type II integral membrane protein-like [K06728]
  CXCL8 (120588198): interleukin-8 isoform X1 [K10030]
  TLR2 (120613273): toll-like receptor 2 [K10159]
  TLR4 (120605781): toll-like receptor 4 isoform X1 [K10160]
  120582423: toll-like receptor 9 isoform X1 [K10161]
  120589132: T-cell receptor beta chain V region [K10785]
  TGFB1 (120586591): transforming growth factor beta-1 proprotein [K13375]
  TGFB2 (120619172): transforming growth factor beta-2 proprotein isoform X1 [K13376]
  TGFB3 (120619522): transforming growth factor beta-3 proprotein [K13377]
  120603350: LOW QUALITY PROTEIN: hemoglobin subunit alpha-like [K13822]
  120620176: hemoglobin subunit alpha [K13822]
  120620177: hemoglobin subunit alpha [K13822]
  120620906: LOW QUALITY PROTEIN: eotaxin-like [K14624]
  120620907: C-C motif chemokine 2-like [K14624]
  THBS1 (120587198): thrombospondin-1 [K16857]

This pathway is Malaria - Pteropus vampyrus (Indian flying fox).
KEGG pathway pgig05144
Class: Human Diseases > Infectious disease: parasitic
